Methane metabolism in Dialister micraerophilus UPII 345-E
Subsystem of 910314.3 (emmamglass/ProbioticsAndWomensHealth), a genome-scale metabolic model of Dialister micraerophilus UPII 345-E. It holds 7 reactions and 6 genes.
The model file names no subsystems; reactions are grouped by the subsystem or pathway that their identifiers have in BiGG, VMH, KEGG or MetaCyc, so a group may be only a fragment of its pathway.
Gene identifiers with a prefix, such as dpn:BCB69_03185, appear to be sequence matches in KEGG and can belong to other species.

reaction | equation | compartment | EC | gene rule | PMID
Fructose-Bisphosphate Aldolase, Putative | Glyceraldehyde3-phosphate + Glycerone-phosphate ⇌ D-fructose-1,6-bisphosphate | cytosol | 4.1.2.13 | dpn:BCB69_03185 | -
Fructose-1,6-Bisphosphatase, Putative / D-Fructose-1,6-Bisphosphate 1-Phosphohydrolase, Putative / Fbpase, Putative | H2O + D-fructose-1,6-bisphosphate ⇌ Phosphate + D-fructose-6-phosphate | cytosol | 3.1.3.11 | dho:Dia5BBH33_10900 | -
rxn07849 | Formylmethanofuran + H2O ⇌ Methanofuran + Formate | cytosol | 1.2.99.5 | has:Halsa_2209 | -
5,10-methylenetetrahydromethanopterin:glycine hydroxymethyltransferase | H4MPT + L-Serine ⇌ 5,10-Methylenetetrahydromethanopterin + H2O + Glycine | cytosol | 2.1.2.-, 2.1.2.1 | dho:Dia5BBH33_07890 | -
(2S)-Lactyl-2-Diphospho-5'-Guanosine:7,8-Didemethyl-8-Hydroxy-5-Deazariboflavin Lactylphosphotransferase | 7,8-didemethyl-8-hydroxy-5-deazariboflavin + lactyl-(2)-diphospho-(5')-guanosine → 10-[(2S,3S,4R)-5-{[(1S)-1-carboxylatoethyl phosphonato]oxy}-2,3,4-trihydroxypentyl]-8-hydroxy- 2,4-dioxo-2H,3H,4H,10H-pyrimido[4,5-b]quinolin-3-ide + H+ + GMP | cytosol | 2.7.8.28 | mvu:Metvu_0809 | -
L-glutamate:coenzyme F420-0 ligase (GDP-forming) | 10-[(2S,3S,4R)-5-{[(1S)-1-carboxylatoethyl phosphonato]oxy}-2,3,4-trihydroxypentyl]-8-hydroxy- 2,4-dioxo-2H,3H,4H,10H-pyrimido[4,5-b]quinolin-3-ide + L-Glutamate + GTP → Coenzyme F420-1 + Phosphate + GDP + H+ | cytosol | 6.3.2.31 | rrd:RradSPS_0882 | -
L-glutamate:coenzyme F420-1 ligase (GDP-forming) | Coenzyme F420-1 + L-Glutamate + GTP → Coenzyme F420 + Phosphate + GDP + H+ | cytosol | 6.3.2.34 | rrd:RradSPS_0882 | -